One subsystem of filtered-Reactions.tbl (DriesClose/Validation-PaRMMoSaHN), a genome-scale metabolic model of an organism or community that the file does not name: 11 reactions and 7 genes.

1. D-Ribulose-5-phosphate 3-epimerase, EC 5.1.3.1
   D-Ribulose5-phosphate ⇌ D-Xylulose5-phosphate  (cytosol)
   Genes: EGBHEG_09675 or EGBHEG_19430 or EGBHEG_25675

2. D-Fructose 6-phosphate:D-glyceraldehyde-3-phosphate glycolaldehyde transferase, EC 2.2.1.1
   D-fructose-6-phosphate + Glyceraldehyde3-phosphate ⇌ D-Xylulose5-phosphate + D-Erythrose4-phosphate  (cytosol)
   Genes: EGBHEG_03105 or EGBHEG_07880 or EGBHEG_07930 or EGBHEG_09055

3. Sedoheptulose-7-phosphate:D-glyceraldehyde-3-phosphate glycolaldehyde transferase, EC 2.2.1.1
   Glyceraldehyde3-phosphate + Sedoheptulose7-phosphate ⇌ ribose-5-phosphate + D-Xylulose5-phosphate  (cytosol)
   Genes: EGBHEG_03105 or EGBHEG_07880 or EGBHEG_07930 or EGBHEG_09055

4. sedoheptulose-7-phosphate:D-glyceraldehyde-3-phosphate glycolaldehydetransferase, EC 2.2.1.1
   ribose-5-phosphate + Aminofructose 6-phosphate ⇌ Sedoheptulose7-phosphate + Iminoerythrose 4-phosphate  (cytosol)
   Genes: EGBHEG_03105 or EGBHEG_07880 or EGBHEG_07930 or EGBHEG_09055

5. D-Sedoheptulose-7-phosphate:thiamin diphosphate glycolaldehydetransferase, EC 2.2.1.1
   TPP + Sedoheptulose7-phosphate ⇌ ribose-5-phosphate + 2-(1,2-Dihydroxyethyl)-TPP  (cytosol)
   Genes: EGBHEG_03105 or EGBHEG_07880 or EGBHEG_07930 or EGBHEG_09055

6. D-xylulose-5-phosphate:thiamin diphosphate glycolaldehydetransferase, EC 2.2.1.1
   TPP + D-Xylulose5-phosphate ⇌ Glyceraldehyde3-phosphate + 2-(1,2-Dihydroxyethyl)-TPP  (cytosol)
   Genes: EGBHEG_03105 or EGBHEG_07880 or EGBHEG_07930 or EGBHEG_09055

7. Sedoheptulose-7-phosphate:D-glyceraldehyde-3-phosphate glycolaldehyde transferase, EC 2.2.1.1
   Glyceraldehyde3-phosphate + Sedoheptulose7-phosphate ⇌ D-Xylulose5-phosphate + alpha-D-Ribose 5-phosphate  (cytosol)
   Genes: EGBHEG_03105 or EGBHEG_07880 or EGBHEG_07930 or EGBHEG_09055

8. beta-D-Fructose 6-phosphate:D-glyceraldehyde-3-phosphate glycolaldehyde transferase, EC 2.2.1.1
   Glyceraldehyde3-phosphate + 6-O-phosphonato-beta-D-fructofuranose ⇌ D-Xylulose5-phosphate + D-Erythrose4-phosphate  (cytosol)
   Genes: EGBHEG_03105 or EGBHEG_07880 or EGBHEG_07930 or EGBHEG_09055

9. sedoheptulose-7-phosphate:D-glyceraldehyde-3-phosphate glycolaldehydetransferase, EC 2.2.1.1
   Aminofructose 6-phosphate + alpha-D-Ribose 5-phosphate ⇌ Sedoheptulose7-phosphate + Iminoerythrose 4-phosphate  (cytosol)
   Genes: EGBHEG_03105 or EGBHEG_07880 or EGBHEG_07930 or EGBHEG_09055

10. D-Sedoheptulose-7-phosphate:thiamin diphosphate glycolaldehydetransferase, EC 2.2.1.1
   TPP + Sedoheptulose7-phosphate ⇌ 2-(1,2-Dihydroxyethyl)-TPP + alpha-D-Ribose 5-phosphate  (cytosol)
   Genes: EGBHEG_03105 or EGBHEG_07880 or EGBHEG_07930 or EGBHEG_09055

11. Ribulose Phosphate 3 Epimerase, EC 5.1.3.1
   L-ribulose-5-phosphate ⇌ L-Xylulose 5-phosphate  (cytosol)
   Genes: EGBHEG_09675 or EGBHEG_19430 or EGBHEG_25675

Genes: EGBHEG_03105, EGBHEG_07880, EGBHEG_07930, EGBHEG_09055, EGBHEG_09675, EGBHEG_19430, EGBHEG_25675

Subsystem: pentose phosphate pathway (partial)